Nucleotides in an organism or community that the file does not name
Subsystem of YK0001 (franciscozorrilla/melanie_screen_GEMs), a genome-scale metabolic model of an organism or community that the file does not name. It holds 3 reactions and 2 genes.
The model file names no subsystems; reactions are grouped by the subsystem or pathway that their identifiers have in BiGG, VMH, KEGG or MetaCyc, so a group may be only a fragment of its pathway.

reaction | equation | compartment | EC | gene rule | PMID
ADKd: Adenylate kinase (d form) | DAMP + DATP ⇌ 2 DADP | cytosol | - | NZ_CP059048_1_2120 | -
CYTK2_1: Adenylate kinase | CTP + DCMP ⇌ CDP + DCDP | cytosol | - | - | -
SADT: Sulfate adenylyltransferase | ATP + H+ + Sulfate → Adenosine 5'-phosphosulfate + Diphosphate | cytosol | 2.7.7.4 | NZ_CP059048_1_307 | -